Exchange and demand reactions in an organism or community that the file does not name
Subsystem of GintestinalisAssemblageBGS (maureencarey/paradigm), a genome-scale metabolic model of an organism or community that the file does not name. It holds 180 reactions.

Boundary reactions, cytosol, both ways: lipid.
Boundary reactions, extracellular space, both ways: N-Acetyl-D-mannosamine; D-Alanyl-D-alanine; CO2; Copper; L-Cysteine; Dodecanoate (n-C12:0); Phosphoethanolamine KDO(2)-lipid (A); Iron (Fe3+); Fe(III)dicitrate; D-Glucosamine; Hydrogen peroxide; Myo-Inositol; Isethionic acid; Potassium; Maltotriose; Maltotetraose; Sodium; (O16 antigen)x4 core oligosaccharide lipid A; Protoheme C34H30FeN4O4; Putrescine; D-Sorbitol; Taurine C2H7NO3S; L-Threonine; Tetradecanoate (n-C14:0); Zinc; N-Acetyl-D-glucosamine; N-Acetylmuramate; Acetate; H+; N,N'-diacetylchitobiose; Cold adapted KDO(2)-lipid (A); Core oligosaccharide lipid A diphosphate; L-Carnitine; Enterochelin; Reduced glutathione; L-Histidine; L-Isoleucine; L-Lysine; Maltohexaose; Maltopentaose; Magnesium; D-Mannitol; Manganese; Molybdate; Nitrate; Octadecenoate (n-C18:1); Ornithine; Phosphate; Sulfate; Trehalose; KDO(2)-lipid IV(A); H2O; Ergosterol; Hexadecanoate (n-C16:0); Hexadecenoate (n-C16:1); Octadecanoate (n-C18:0); Maltose; O2; L-Proline; Sulfite; Zymosterol; D-Fructose; D-Glucose; Ammonium; Sucrose; 3 Nitrotyramine; Spermidine; Choline sulfate; Bicarbonate; D-Xylose; Thiosulfate; Calcium; L-Arginine; D-Methionine; Fe2+; Taurocholic acid; L-Alanine; L-Glutamine; Glycine betaine; L-Leucine; D-Mannose; L-Valine; Nickel; Pullulan (n=1200 repeat units, alpha-1,4 and alph-1,6 bounds); Phosphatidylethanolamine (18:0/18:2(9Z,12Z)); Phosphatidylethanolamine (18:1(11Z)/18:2(9Z,12Z)); Phosphatidylethanolamine (18:1(11Z)/18:3(5Z,9Z,12Z)); Phosphatidylethanolamine (18:1(9Z)/18:1(9Z)); Phosphatidylethanolamine (18:1(9Z)/18:4(5Z,9Z,12Z,15Z)); Phosphatidylglycerophosphate (1-(11Z)-octadecenoyl,2-hexadecanoyl, 18:1(11Z)/16:0); R Acetoin; Cadmium; Crotonobetaine; ARSENOBETAINE C5H11AsO2; L-Methionine; Proline betaine; Decanoate (n-C10:0); L-Ascorbate; Galactitol; 2(alpha-D-Mannosyl)-D-glycerate; Butanesulfonate; Choline; D-Carnitine; (enterobacterial common antigen)x4 core oligosaccharide lipid A; Hexanoate (n-C6:0); Core oligosaccharide lipid A; KDO(2)-lipid (A); Octanoate (n-C8:0); Tungstate; Fecosterol; Salmochelin-S4; 1' Phosphoethanolamin lipidIVa; Chromate; Starch n=1200 repeat units (300 repeat units amylose, 900 repeat units amylopectin, corresponds to potatoe starch); 1-Phosphatidyl-D-myo-inositol (1-(9Z)-octadecenoyl,2-hexadecanoyl, 18:1(9Z)/16:0); Phosphatidylethanolamine (18:0/18:1(9Z)); Phosphatidylethanolamine (18:1(9Z)/18:2(9Z,12Z)); Phosphatidylglycerol (1-(11Z)-octadecenoyl,2-hexadecanoyl, 18:1(11Z)/16:0); Phosphatidylglycerol (1-(9Z)-octadecenoyl,2-hexadecanoyl, 18:1(9Z)/16:0); Phosphatidylglycerophosphate (1-(9Z)-octadecenoyl,2-hexadecanoyl, 18:1(9Z)/16:0); Arbutin; Ferrichrome C24H38FeN9O11; Oxidized glutathione; Tetradecenoate (n-C14:1); 4-Amino-4-deoxy-L-arabinose modified core oligosaccharide lipid A; Episterol; Co2+; Phosphatidylethanolamine (18:0/18:3(5Z,9Z,12Z)); Phosphatidylethanolamine (18:0/18:4(5Z,9Z,12Z,15Z)); Phosphatidylethanolamine (18:1(11Z)/18:1(9Z)); Phosphatidylethanolamine (18:1(11Z)/18:4(5Z,9Z,12Z,15Z)); Phosphatidylethanolamine (18:2(9Z,12Z)/18:3(5Z,9Z,12Z)); Ferroxamine C25H46FeN6O8; 1,4-alpha-D-glucan; Lanosterol; Chitobiose; 1-Phosphatidyl-D-myo-inositol (1-(11Z)-octadecenoyl,2-hexadecanoyl, 18:1(11Z)/16:0); Phosphatidylethanolamine (18:1(9Z)/18:3(5Z,9Z,12Z)); 1,2-ditetradecanoyl-sn-glycerol 3-phosphate; 1,2-dihexadecanoyl-sn-glycerol 3-phosphate; Periplasmic lipid A binding protein; 1' Phosphoethanolamin lipidIVa; Phosphatidylethanolamine (ditetradecanoyl, n-C14:0); Phosphatidylethanolamine (dihexadecanoyl, n-C16:0); Phosphatidylethanolamine (dihexadec-9enoyl, n-C16:1); Phosphatidylglycerol (dihexadecanoyl, n-C16:0); Phosphatidylglycerol (didodecanoyl, n-C12:0); Phosphatidylglycerophosphate (didodecanoyl, n-C12:0); Phosphatidylglycerol (ditetradecanoyl, n-C14:0); Phosphatidylglycerophosphate (ditetradec-7-enoyl, n-C14:1).
Boundary reactions, extracellular space, both ways: Phosphatidylglycerol (dioctadec-11-enoyl, n-C18:1); Phosphatidylglycerophosphate (dihexadec-9-enoyl, n-C16:1); Phosphatidylglycerophosphate (dioctadecanoyl, n-C18:0); Phosphatidylserine (ditetradecanoyl, n-C14:0); Phosphatidylserine (dioctadecanoyl, n-C18:0); Phosphatidylserine (dioctadec-11-enoyl, n-C18:1); Phosphatidylserine (ditetradec-7-enoyl, n-C14:1); Phosphatidylserine (dihexadec-9-enoyl, n-C16:1); 1,2-didodecanoyl-sn-glycerol 3-phosphate; 1,2-dihexadec-9-enoyl-sn-glycerol 3-phosphate; 1,2-dioctadecanoyl-sn-glycerol 3-phosphate; 1,2-dioctadec-11-enoyl-sn-glycerol 3-phosphate; Phosphatidylethanolamine (ditetradec-7-enoyl, n-C14:1); Phosphatidylglycerol (dihexadec-9-enoyl, n-C16:1); Phosphatidylethanolamine (didodecanoyl, n-C12:0); Phosphatidylglycerophosphate (dihexadecanoyl, n-C16:0); Phosphatidylethanolamine (dioctadecanoyl, n-C18:0); Phosphatidylglycerophosphate (dioctadec-11-enoyl, n-C18:1); Phosphatidylethanolamine (dioctadec-11-enoyl, n-C18:1); Phosphatidylglycerol (ditetradec-7-enoyl, n-C14:1); Phosphatidylglycerol (dioctadecanoyl, n-C18:0); Phosphatidylglycerophosphate (ditetradecanoyl, n-C14:0); 1,2-ditetradec-7-enoyl-sn-glycerol 3-phosphate; Phosphatidylserine (didodecanoyl, n-C12:0); Heptosyl-glucosyl-heptosyl-heptosyl-kdo2-lipidA; 4 Hydroxy 3 Nitro Phenylacetaldehyde; Phosphatidylserine (dihexadecanoyl, n-C16:0); Heptosyl-glucosyl-heptosyl-heptosyl-kdo2-lipidA (glucosediamine).
Boundary reactions, extracellular, both ways: protein.